A KEGG organism pathway
Organism: Wolbachia endosymbiont of Delia radicum (Prokaryotes > Bacteria > Alphaproteobacteria > Wolbachia)
Genes are placed on KEGG's reference pathway by orthology. The organism may not use every step.

Genes:
  L2227_06930: GTP cyclohydrolase II [K01497; EC 3.5.4.25]
  ribD (L2227_03250): bifunctional diaminohydroxyphosphoribosylaminopyrimidine deaminase/5-amino-6-(5-phosphoribosylamino)uracil reductase RibD [K11752; EC 3.5.4.26, 1.1.1.193]
  yidC (L2227_02595): membrane protein insertase YidC [K03217]
  secE (L2227_06865): preprotein translocase subunit SecE [K03073]
  secG (L2227_01715): preprotein translocase subunit SecG [K03075]
  secY (L2227_01385): preprotein translocase subunit SecY [K03076]
  yajC (L2227_03030): preprotein translocase subunit YajC [K03210]
  secA (L2227_03080): preprotein translocase subunit SecA [K03070; EC 7.4.2.8]
  ftsY (L2227_05160): signal recognition particle-docking protein FtsY [K03110]
  secB (L2227_06075): protein-export chaperone SecB [K03071]
  ffh (L2227_02380): signal recognition particle protein [K03106; EC 3.6.5.4]

Name of this pathway: Quorum sensing - Wolbachia endosymbiont of Delia radicum
KEGG pathway wej02024
Class: Cellular Processes > Cellular community - prokaryotes
